Cationic antimicrobial peptide (CAMP) resistance - Streptococcus pyogenes MGAS10270 (serotype M2)
KEGG pathway sph01503
Organism: Streptococcus pyogenes MGAS10270 (serotype M2) (Prokaryotes > Bacteria > Bacilli > Streptococcus)
Genes are placed on KEGG's reference pathway by orthology. The organism may not use every step.
Class: Human Diseases > Drug resistance: antimicrobial

[Interactions and regulation (reference wiring, genes placed by orthology)]
Key: -> activation, -| inhibition, => induced expression, =| repressed expression, --- binding, -+- dissociation, ..> indirect effect, -/- lost interaction, ... state change.
dltD --- MGAS10270_Spy1128 [dltB]
speB -| LL-37
MGAS10270_Spy1127 [dltC] --- D-Alanine

[Genes]
htrA (MGAS10270_Spy1986): Endopeptidase degP [K04771; EC 3.4.21.107]
MGAS10270_Spy0375: Peptidyl-prolyl cis-trans isomerase [K03767; EC 5.2.1.8]
dltA (MGAS10270_Spy1129): D-alanine-activating enzyme [K03367; EC 6.1.1.13]
MGAS10270_Spy1128: Protein dltB [K03739]
MGAS10270_Spy1127: D-alanyl carrier protein [K14188; EC 6.1.1.13]
dltD (MGAS10270_Spy1126): Protein dltD precursor [K03740]
speB (MGAS10270_Spy1803): Streptopain precursor [K01364; EC 3.4.22.10]
